One subsystem of 264636.0 (lanl/friendlyNets), a genome-scale metabolic model of Acholeplasma hippikon: 3 reactions and 1 gene.
The model file names no subsystems; reactions are grouped by the subsystem or pathway that their identifiers have in BiGG, VMH, KEGG or MetaCyc, so a group may be only a fragment of its pathway.

reaction | equation | compartment | EC | gene rule | PMID
4,4'-diapophytoene:FAD oxidoreductase | Dehydrosqualene + FAD ⇌ (6E,8E,10E,12E,14E,18E)-2,6,10,15,19,23-hexamethyltetracosa-2,6,8,10,12,14,18,22-octaene + FADH2 | cytosol | 1.3.8.2 | VEU82263.1 | -
4,4'-diapophytoene:FAD oxidoreductase | FAD + (6E,8E,10E,12E,14E,18E)-2,6,10,15,19,23-hexamethyltetracosa-2,6,8,10,12,14,18,22-octaene ⇌ FADH2 + (6E,8E,10E,12E,14E,16E,18E)-2,6,10,15,19,23-hexamethyltetracosa-2,6,8,10,12,14,16,18,22-nonaene | cytosol | 1.3.8.2 | VEU82263.1 | -
4,4'-diapophytoene:FAD oxidoreductase | (6E,8E,10E,12E,14E,16E,18E)-2,6,10,15,19,23-hexamethyltetracosa-2,6,8,10,12,14,16,18,22-nonaene + FAD ⇌ FADH2 + 4,4'-Diaponeurosporene | cytosol | 1.3.8.2 | VEU82263.1 | -

Subsystem: staphyloxanthin biosynthesis